One subsystem of AGORA2 Enterococcus faecalis B1734, a genome-scale metabolic model of Enterococcus faecalis B1734, version 2.01: 4 reactions and 6 genes.

1. Citrate Lyase, EC 4.1.3.6
   Citrate → Acetate + Oxaloacetate  (cytosol)
   Genes: S9K_RS04260 or S9K_RS04255 or S9K_RS04265

2. Malate Dehydrogenase, EC 1.1.1.299, 1.1.1.37
   L-malate + NAD+ ⇌ H+ + NADH + Oxaloacetate  (cytosol)
   Genes: 1157351.3.245_38.peg or 1157351.3.628_38.peg

3. fumarate reductase, EC 1.3.99.1
   Fumarate + Ubiquinol-8 → Ubiquinone-8 + Succinate  (cytosol)

4. succinate dehydrogenase, EC 1.3.5.2
   FAD + Succinate ⇌ FADH2 + Fumarate  (cytosol)
   Genes: S9K_RS16040

Genes: S9K_RS04260, S9K_RS04255, S9K_RS04265, 1157351.3.245_38.peg, 1157351.3.628_38.peg, S9K_RS16040

Subsystem: Citric acid cycle